CoA synthesis in Staphylococcus aureus subsp aureus 21178
Subsystem of AGORA2 Staphylococcus aureus subsp aureus 21178, a genome-scale metabolic model of Staphylococcus aureus subsp aureus 21178, version 2.01. It holds 11 reactions and 11 genes.

1. acyl-carrier protein synthase, EC 2.7.8.7
   apoprotein + Coenzyme A → acyl carrier protein + proton + adenosine 3,5-bismonophosphate(4-)  (cytosol)
   Genes: SA21178_RS05020

2. 3-methyl-2-oxobutanoate hydroxymethyltransferase, EC 2.1.2.11
   3-methyl-2-oxobutanoate + Water + 5,10-Methylenetetrahydrofolate → 2-Dehydropantoate + 5,6,7,8-Tetrahydrofolate  (cytosol)
   Genes: 904724.3.1463.peg

3. 2-dehydropantoate 2-reductase, EC 1.1.1.169
   2-Dehydropantoate + proton + Nicotinamide adenine dinucleotide phosphate - reduced → Nicotinamide adenine dinucleotide phosphate + (R)-Pantoate  (cytosol)
   Genes: 904724.3.1464.peg or 904724.3.2755.peg

4. pantothenate synthase, EC 6.3.2.1
   beta-alanine + ATP + (R)-Pantoate → AMP + proton + (R)-Pantothenate + Diphosphate  (cytosol)
   Genes: 904724.3.1462.peg

5. Pantothenate Kinase, EC 2.7.1.33
   ATP + (R)-Pantothenate → D-4-Phosphopantothenate + ADP + proton  (cytosol)
   Genes: 904724.3.1156_8.peg

6. Phosphopantothenate-Cysteine Ligase, EC 6.3.2.-, 6.3.2.5
   D-4-Phosphopantothenate + ATP + L-cysteine → N-((R)-4-Phosphopantothenoyl)-L-cysteine + AMP + proton + Diphosphate  (cytosol)
   Genes: SA21178_RS14870

7. Phosphopantothenoylcysteine Decarboxylase, EC 4.1.1.36
   N-((R)-4-Phosphopantothenoyl)-L-cysteine + proton → Carbon dioxide + Pantetheine 4-phosphate  (cytosol)
   Genes: 904724.3.1028.peg or 904724.3.2097.peg

8. Phosphopantetheine Adenylyltransferase (Ec 2.7.7.3)
   ATP + proton + Pantetheine 4-phosphate → Dephospho-CoA + Diphosphate  (cytosol)
   Genes: 904724.3.36_15.peg

9. Dephospho Coenzyme A Kinase, EC 2.7.1.24
   ATP + Dephospho-CoA → ADP + Coenzyme A + proton  (cytosol)
   Genes: 904724.3.524_12.peg

10. ATP:Pantothenate 4-Phosphotransferase, EC 2.7.1.33
   ATP + pantetheine ⇌ ADP + proton + Pantetheine 4-phosphate  (cytosol)
   Genes: 904724.3.1156_8.peg

11. (R)-4-Phosphopantothenate:L-Cysteine Ligase Ec:6.3.2.5
   D-4-Phosphopantothenate + CTP + L-cysteine → N-((R)-4-Phosphopantothenoyl)-L-cysteine + CMP + proton + Diphosphate  (cytosol)
   Genes: 904724.3.2097.peg